Propanoate metabolism in Staphylococcus aureus HI013
Subsystem of AGORA2 Staphylococcus aureus HI013, a genome-scale metabolic model of Staphylococcus aureus HI013, version 2.01. It holds 5 reactions and 7 genes.

1. Acetoacetyl Coenzyme A:Acetate Coa-Transferase, EC 6.2.1.16
   Acetoacetate + ATP + CoA -> Acetoacetyl-CoA + AMP + Diphosphate  (cytosol)
   Genes: unknown gene and (SWA_RS08085 or SWA_RS07845 or SWA_RS09740)

2. 2-Oxobutanoate formate lyase, EC 2.3.1.54
   2-Oxobutanoate + CoA -> Formate + Propanoyl-CoA  (cytosol)
   Genes: SWA_RS08045

3. Phosphate acetyltransferase, EC 2.3.1.8
   phosphate + Propanoyl-CoA -> CoA + Propanoyl phosphate  (cytosol)
   Genes: SWA_RS09805

4. Propionate kinase, EC 2.7.2.1
   ADP + Propanoyl phosphate <-> ATP + Propionate  (cytosol)
   Genes: SWA_RS15350

5. Acetate Coenzyme A Ligase (ADP-Forming), EC 6.2.1.13
   ATP + CoA + Propionate -> ADP + phosphate + Propanoyl-CoA  (cytosol)
   Genes: unknown gene and SWA_RS15460

Genes: SWA_RS08085, SWA_RS07845, SWA_RS09740, SWA_RS15460, SWA_RS08045, SWA_RS15350, SWA_RS09805